AGORA2 Pseudomonas putida F1: CoA synthesis
Organism: Pseudomonas putida F1
13 reactions and 13 genes.
Reactions are grouped by the subsystem they have in other AGORA2 strains.

- ATP + pantetheine <=> ADP + H+ + Pantetheine 4-phosphate in the cytoplasm. ATP:Pantothenate 4-Phosphotransferase (EC 2.7.1.33), encoded by 351746.6.469_9.peg.
- ATP + H+ + Pantetheine 4-phosphate => Dephospho-CoA + Diphosphate in the cytoplasm. Phosphopantetheine Adenylyltransferase (Ec 2.7.7.3), encoded by 351746.6.5073_15.peg.
- ATP + Dephospho-CoA => ADP + CoA + H+ in the cytoplasm. Dephospho Coenzyme A Kinase (EC 2.7.1.24), encoded by 351746.6.677_12.peg.
- 2-Dehydropantoate <=> 3-methyl-2-oxobutanoate + formaldehyde in the cytoplasm. 2 dehydropantoate formaldehyde lyase 3 methyl 2 oxobutanoate forming, encoded by g.1033.peg.4112.
- 3-methyl-2-oxobutanoate + H2O + 5,10-Methylenetetrahydrofolate => 2-Dehydropantoate + 5,6,7,8-Tetrahydrofolate in the cytoplasm. 3-methyl-2-oxobutanoate hydroxymethyltransferase (EC 2.1.2.11), encoded by 351746.6.4628.peg.
- 2-Dehydropantoate + H+ + NADPH => NADP+ + (R)-Pantoate in the cytoplasm. 2-dehydropantoate 2-reductase (EC 1.1.1.169), encoded by 351746.6.2750.peg or 351746.6.3494.peg or 351746.6.4433.peg.
- beta-alanine + ATP + (R)-Pantoate => AMP + H+ + (R)-Pantothenate + Diphosphate in the cytoplasm. pantothenate synthase (EC 6.3.2.1), encoded by 351746.6.4629.peg.
- ATP + (R)-Pantothenate => D-4-Phosphopantothenate + ADP + H+ in the cytoplasm. Pantothenate Kinase (EC 2.7.1.33), encoded by 351746.6.469_9.peg.
- D-4-Phosphopantothenate + ATP + L-cysteine => N-((R)-4-Phosphopantothenoyl)-L-cysteine + AMP + H+ + Diphosphate in the cytoplasm. Phosphopantothenate-Cysteine Ligase (EC 6.3.2.-, 6.3.2.5), encoded by 351746.4.peg.5136.
- N-((R)-4-Phosphopantothenoyl)-L-cysteine + H+ => CO2 + Pantetheine 4-phosphate in the cytoplasm. Phosphopantothenoylcysteine Decarboxylase (EC 4.1.1.36), encoded by 351746.6.5270.peg.
- D-4-Phosphopantothenate + CTP + L-cysteine => N-((R)-4-Phosphopantothenoyl)-L-cysteine + CMP + H+ + Diphosphate in the cytoplasm. (R)-4-Phosphopantothenate:L-Cysteine Ligase Ec:6.3.2.5, encoded by 351746.6.5270.peg.
- apoprotein + CoA => acyl carrier protein + H+ + adenosine 3,5-bismonophosphate(4-) in the cytoplasm. acyl-carrier protein synthase (EC 2.7.8.7), encoded by g.1033.peg.886.
- acyl carrier protein + H2O => apoprotein + H+ + Pantetheine 4-phosphate in the cytoplasm. [acyl-carrier-protein] phosphodiesterase (EC 3.1.4.14), encoded by g.1033.peg.5158.